One subsystem of gapfilled_cpd11461_c0 (C-CoMP-STC/GEM-mit1002), a genome-scale metabolic model of an organism or community that the file does not name: 3 reactions and 7 genes.
The model file names no subsystems; reactions are grouped by the subsystem or pathway that their identifiers have in BiGG, VMH, KEGG or MetaCyc, so a group may be only a fragment of its pathway.

- HCN + H2S2O3 <-> H+ + Sulfite + Thiocyanate in the cytosol. thiosulfate:cyanide sulfurtranserase (EC 2.8.1.1), encoded by 61.
- 3 H2O + 3 NADP + H2S <-> 3 NADPH + 3 H+ + Sulfite in the cytosol. hydrogen-sulfide:NADP+ oxidoreductase (EC 1.8.1.2, 1.8.2.2), encoded by 3267 and 3266.
- 3-phosphoadenylylsulfate + trdrd -> Adenosine 3-5-bisphosphate + H+ + Sulfite + trdox in the cytosol. adenosine 3',5'-bisphosphate,sulfite:oxidized-thioredoxin oxidoreductase (3'-phosphoadenosine-5'-phosphosulfate -forming) (EC 1.8.4.8), encoded by 3265 or 2127 or 500 or 1266.

Subsystem: Sulfur metabolism